1249615.4 (emmamglass/PATHGENN): Pentose and glucuronate interconversions
Organism: Mycobacterium tuberculosis K
4 reactions and 8 genes.
The model file names no subsystems; reactions are grouped by the subsystem or pathway that their identifiers have in BiGG, VMH, KEGG or MetaCyc, so a group may be only a fragment of its pathway.
The model names genes by KEGG entries, such as mtc:MT1022. These are probably homologs, not this organism's own genes.

1. GALU (rxn38117_c), EC 2.7.7.9
   UTP + Glucose-1-phosphate <-> UDP-glucose + PPi  (cytosol)
   Genes: mtc:MT1022 or dao:Desac_2149

2. 2,5-dioxopentanoate:NADP+ 5-oxidoreductase (rxn00196_c), EC 1.2.1.26, 1.2.1.3
   2,5-Dioxopentanoate + H2O + NADP <-> NADPH + 2-Oxoglutarate + 2 H+  (cytosol)
   Genes: mte:CCDC5079_0208 or mte:CCDC5079_0710 or mtu:Rv0147

3. 2-Dehydro-3-deoxy-D-gluconate:NAD+ 5-oxidoreductase (rxn01124_c), EC 1.1.1.125, 1.1.1.127
   2-keto-3-deoxygluconate + NAD <-> 2,5-Diketo-3-deoxy-D-gluconate + NADH + H+  (cytosol)
   Genes: now:GBF35_26585 or mtc:MT1753.1

4. Xylulokinase (rxn32122_c), EC 2.7.1.17
   D-Lyxulose + ATP <-> ADP + H+ + D-Xylulose5-phosphate  (cytosol)
   Genes: mtu:Rv0729